Amino Sugar and Nucleotide Sugar Metabolism II (SMP0449337)

Organism: Klebsiella pneumoniae subsp. pneumoniae MGH 78578
Category: Metabolite Pathway / Metabolic
Propagated by homology from SMP0000906

Description
The synthesis of amino sugars and nucleotide sugars starts with the phosphorylation of N-Acetylmuramic acid (MurNac) through its transport from the periplasmic space to the cytoplasm. Once in the cytoplasm, MurNac and water undergo a reversible reaction through a N-acetylmuramic acid 6-phosphate etherase, producing a D-lactic acid and N-Acetyl-D-Glucosamine 6-phosphate. This latter compound can also be introduced into the cytoplasm through a phosphorylating PTS permase in the inner membrane that allows for the transport of N-Acetyl-D-glucosamine from the periplasmic space. N-Acetyl-D-Glucosamine 6-phosphate can also be obtained from chitin dependent reactions. Chitin is hydrated through a bifunctional chitinase to produce chitobiose. This in turn gets hydrated by a beta-hexosaminidase to produce N-acetyl-D-glucosamine. The latter undergoes an atp dependent phosphorylation leading to the production of N-Acetyl-D-Glucosamine 6-phosphate. N-Acetyl-D-Glucosamine 6-phosphate is then be deacetylated in order to produce Glucosamine 6-phosphate through a N-acetylglucosamine-6-phosphate deacetylase. This compound can either be isomerized or deaminated into Beta-D-fructofuranose 6-phosphate through a glucosamine-fructose-6-phosphate aminotransferase and a glucosamine-6-phosphate deaminase respectively. Glucosamine 6-phosphate undergoes a reversible reaction to glucosamine 1 phosphate through a phosphoglucosamine mutase. This compound is then acetylated through a bifunctional protein glmU to produce a N-Acetyl glucosamine 1-phosphate. N-Acetyl glucosamine 1-phosphate enters the nucleotide sugar synthesis by reacting with UTP and hydrogen ion through a bifunctional protein glmU releasing pyrophosphate and a Uridine diphosphate-N-acetylglucosamine.This compound can either be isomerized into a UDP-N-acetyl-D-mannosamine or undergo a reaction with phosphoenolpyruvic acid through UDP-N-acetylglucosamine 1-carboxyvinyltransferase releasing a phosphate and a UDP-N-Acetyl-alpha-D-glucosamine-enolpyruvate. UDP-N-acetyl-D-mannosamine undergoes a NAD dependent dehydrogenation through a UDP-N-acetyl-D-mannosamine dehydrogenase, releasing NADH, a hydrogen ion and a UDP-N-Acetyl-alpha-D-mannosaminuronate, This compound is then used in the production of enterobacterial common antigens. UDP-N-Acetyl-alpha-D-glucosamine-enolpyruvate is reduced through a NADPH dependent UDP-N-acetylenolpyruvoylglucosamine reductase, releasing a NADP and a UDP-N-acetyl-alpha-D-muramate. This compound is involved in the D-glutamine and D-glutamate metabolism.